Riboflavin metabolism in Eubacterium rectale M104/1
Subsystem of Path2Models BMID000000142615, a genome-scale metabolic model of Eubacterium rectale M104/1. It holds 9 reactions and 5 genes.
The model assigns no subsystems; reactions are grouped by the KEGG pathway of their KEGG reaction, so a group may be only a fragment of its pathway. Arrows are two-way because the pipeline did not curate directions.

1. ATP:FMN adenylyltransferase (MNXR55426_i), EC 2.7.7.2
   H(+) + ATP + flavin mononucleotide <=> diphosphate(3-) + FAD  (intracellular)
   Genes: ERE_29510

2. GTP 7,8-8,9-dihydrolase (diphosphate-forming) (MNXR2835_i), EC 3.5.4.25
   3 H2O + GTP <=> 2 H(+) + diphosphate(3-) + formate + 2,5-diamino-4-hydroxy-6-(5-phosphonatoribosylamino)pyrimidine(3-)  (intracellular)
   Genes: ERE_13210

3. 2,5-Diamino-6-hydroxy-4-(5-phosphoribosylamino)-pyrimidine 2-aminohydrolase (MNXR1583_i), EC 3.5.4.26
   H(+) + H2O + 2,5-diamino-4-hydroxy-6-(5-phosphonatoribosylamino)pyrimidine(3-) <=> NH4(+) + 5-amino-6-(5-phospho-D-ribosylamino)uracil  (intracellular)
   Genes: ERE_13230

4. 5-amino-6-(5-phosphoribitylamino)uracil:NADP+ 1'-oxidoreductase (MNXR745_i), EC 1.1.1.193
   H(+) + 5-amino-6-(5-phospho-D-ribosylamino)uracil + NADPH <=> 5-amino-6-(5-phospho-D-ribitylamino)uracil + NADP(+)  (intracellular)
   Genes: ERE_13230

5. D-ribulose 5-phosphate formate-lyase (L-3,4-dihydroxybutan-2-one 4-phosphate-forming) (MNXR55201_i), EC 4.1.99.12
   H(+) + 1-deoxy-L-glycero-tetrulose 4-phosphate + formate <=> D-ribulose 5-phosphate(2-)  (intracellular)
   Genes: ERE_13210

6. ATP:riboflavin 5'-phosphotransferase (MNXR55877_i), EC 2.7.1.26
   H(+) + flavin mononucleotide + ADP <=> riboflavin + ATP  (intracellular)
   Genes: ERE_29510

7. 6,7-Dimethyl-8-(1-D-ribityl)lumazine:6,7-dimethyl-8-(1-D-ribityl)lumazine 2,3-butanediyltransferase (MNXR4584_i), EC 2.5.1.9
   H(+) + riboflavin + 5-amino-6-(D-ribitylamino)uracil <=> H(+) + 2 6,7-dimethyl-8-(1-D-ribityl)lumazine  (intracellular)
   Genes: ERE_13220

8. 5-amino-6-(D-ribitylamino)uracil butanedionetransferase (MNXR55878_i), EC 2.5.1.78, 2.5.1.9
   H(+) + 6,7-dimethyl-8-(1-D-ribityl)lumazine + 2 H2O + phosphate <=> H(+) + 1-deoxy-L-glycero-tetrulose 4-phosphate + 5-amino-6-(D-ribitylamino)uracil  (intracellular)
   Genes: ERE_13200

9. CTP:riboflavin 5'-phosphotransferase (MNXR57281_i), EC 2.7.1.161
   H(+) + CDP + flavin mononucleotide <=> riboflavin + CTP(3-)  (intracellular)
   Genes: ERE_29510